Cardiolipin Biosynthesis CL(i-14:0/i-12:0/a-13:0/a-21:0) (SMP0061669, PW062621)

Organism: Homo sapiens
Category: Disease

Description:
Cardiolipin (CL) is an important component of the inner mitochondrial membrane where it constitutes about 20% of the total lipid composition. It is essential for the optimal function of numerous enzymes that are involved in mitochondrial energy metabolism. (Wikipedia) Cardiolipin biosynthesis occurs mainly in the mitochondria, but there also exists an alternative synthesis route for CDP-diacylglycerol that takes place in the endoplasmic reticulum. This second route may supplement this pathway. All membrane-localized enzymes are coloured dark green in the image. First, dihydroxyacetone phosphate (or glycerone phosphate) from glycolysis is used by the cytosolic enzyme glycerol-3-phosphate dehydrogenase [NAD(+)] to synthesize sn-glycerol 3-phosphate. Second, the mitochondrial outer membrane enzyme glycerol-3-phosphate acyltransferase esterifies an acyl-group to the sn-1 position of sn-glycerol 3-phosphate to form 1-acyl-sn-glycerol 3-phosphate (lysophosphatidic acid or LPA). Third, the enzyme 1-acyl-sn-glycerol-3-phosphate acyltransferase converts LPA into phosphatidic acid (PA or 1,2-diacyl-sn-glycerol 3-phosphate) by esterifying an acyl-group to the sn-2 position of the glycerol backbone. PA is then transferred to the inner mitochondrial membrane to continue cardiolipin synthesis. Fourth, magnesium-dependent phosphatidate cytidylyltransferase catalyzes the conversion of PA into CDP-diacylglycerol. Fifth, CDP-diacylglycerol--glycerol-3-phosphate 3-phosphatidyltransferase synthesizes phosphatidylglycerophosphate (PGP). Sixth, phosphatidylglycerophosphatase and protein-tyrosine phosphatase dephosphorylates PGP to form phosphatidylglycerol (PG). Last, cardiolipin synthase catalyzes the synthesis of cardiolipin by transferring a phosphatidyl group from a second CDP-diacylglycerol to PG. It requires a divalent metal cation cofactor. Newly synthesized cardiolipins undergo remodeling, a process carried out by the enzyme tafazzin. A mutated tafazzin gene disrupts this post-synthetic remodeling and causes Barth syndrome (BTHS), an X-linked human disease (PMID: 16973164). BTHS patients seem to lack acyl specificity and consequently, many potential cardiolipin species can exist (PMID: 16226238).

Steps:
1. NADH + Dihydroxyacetone phosphate + Hydrogen Ion => NAD + Glycerol 3-phosphate; catalyst: Glycerol-3-phosphate dehydrogenase [NAD(+)], cytoplasmic (GPD1)
2. Isotetradecanoyl-CoA + Glycerol 3-phosphate => Coenzyme A + LPA(i-14:0/0:0); catalyst: Glycerol-3-phosphate acyltransferase 1, mitochondrial (GPAM)
3. LPA(i-14:0/0:0) + Isododecanoyl-CoA => Coenzyme A + PA(i-14:0/i-12:0); catalyst: 1-acyl-sn-glycerol-3-phosphate acyltransferase epsilon (AGPAT5)
4. PA(i-14:0/i-12:0) + Cytidine triphosphate => CDP-DG(i-14:0/i-12:0) + Pyrophosphate; catalyst: Phosphatidate cytidylyltransferase 2 (CDS2); EC 2.7.7.41
5. CDP-DG(i-14:0/i-12:0) + Glycerol 3-phosphate => Cytidine monophosphate + PGP(i-14:0/i-12:0); catalyst: CDP-diacylglycerol--glycerol-3-phosphate 3-phosphatidyltransferase, mitochondrial (PGS1); EC 2.7.8.5
6. Water + PGP(i-14:0/i-12:0) => PG(i-14:0/i-12:0) + Phosphate; catalyst: Phosphatidylglycerophosphatase and protein-tyrosine phosphatase 1 (PTPMT1)
7. PG(i-14:0/i-12:0) + CDP-DG(a-13:0/a-21:0) => Cytidine monophosphate + CL(i-14:0/i-12:0/a-13:0/a-21:0); catalyst: Cardiolipin synthase (CRLS1)

Linked pathways:
Glycolysis via Dihydroxyacetone phosphate

Proteins:
Phosphatidate cytidylyltransferase 2 (CDS2, O95674); Cardiolipin synthase (CRLS1, Q9UJA2); CDP-diacylglycerol--glycerol-3-phosphate 3-phosphatidyltransferase, mitochondrial (PGS1, Q32NB8); Glycerol-3-phosphate acyltransferase 1, mitochondrial (GPAM, Q9HCL2); Glycerol-3-phosphate dehydrogenase [NAD(+)], cytoplasmic (GPD1, P21695); Phosphatidylglycerophosphatase and protein-tyrosine phosphatase 1 (PTPMT1, Q8WUK0); 1-acyl-sn-glycerol-3-phosphate acyltransferase epsilon (AGPAT5, Q9NUQ2)

Metabolites:
CDP-DG(a-13:0/a-21:0); CDP-DG(i-14:0/i-12:0); CL(i-14:0/i-12:0/a-13:0/a-21:0); Coenzyme A; Cytidine monophosphate; Cytidine triphosphate; Dihydroxyacetone phosphate; Glycerol 3-phosphate; Hydrogen Ion; Isododecanoyl-CoA; Isotetradecanoyl-CoA; LPA(i-14:0/0:0); NAD; NADH; PA(i-14:0/i-12:0); PG(i-14:0/i-12:0); PGP(i-14:0/i-12:0); Phosphate; Pyrophosphate; Water

References:
PMID 16678169, PMID 21173190, PMID 22409430, PMID 18238778, PMID 16460752, PMID 24549054, PMID 7772607, PMID 14702039, PMID 17974005